38323.36 (emmamglass/PATHGENN): Pentose phosphate pathway
Organism: Bartonella henselae
13 reactions and 14 genes.
The model file names no subsystems; reactions are grouped by the subsystem or pathway that their identifiers have in BiGG, VMH, KEGG or MetaCyc, so a group may be only a fragment of its pathway.
Identifiers like bhe:BH11830 are KEGG genes, often of other species, which seem to stand in for this genome's matching genes.

1. 5-phosphoribose pyrophosphorylase, EC 2.7.6.1
   ATP + ribose-5-phosphate ⇌ AMP + PRPP + H+  (cytosol)
   Genes: bhe:BH11830

2. 6-phosphoglucose dehydrogenase, EC 1.1.1.49
   beta-D-Glucose 6-phosphate + NADP ⇌ NADPH + H+ + 6-phospho-D-glucono-1-5-lactone  (cytosol)
   Genes: bhe:BH03910

3. 6-Phosphogluconolactonase, EC 3.1.1.31
   6-phospho-D-glucono-1-5-lactone + H2O ⇌ 6-Phospho-D-gluconate + H+  (cytosol)
   Genes: bhe:BH03920

4. 6-Phospho-D-gluconate hydro-lyase(2-dehydro-3-deoxy-6-phospho-D-gluconate-forming), EC 4.2.1.12
   6-Phospho-D-gluconate → 2-Dehydro-3-deoxy-D-galactonate 6-phosphate + H2O  (cytosol)
   Genes: bhe:BH03930

5. Phosphogluconate Dehydrogenase (Decarboxylating), EC 1.1.1.351, 1.1.1.44
   NADP + 6-Phospho-D-gluconate ⇌ NADPH + CO2 + D-Ribulose5-phosphate  (cytosol)
   Genes: snu:SPNA45_01674

6. Erythrose-4-Phosphate Epimerase, EC 5.1.3.1
   D-Ribulose5-phosphate ⇌ D-Xylulose5-phosphate  (cytosol)
   Genes: bhe:BH09680

7. Transketolase, EC 2.2.1.1
   D-Xylulose5-phosphate + alpha-D-Ribose 5-phosphate ⇌ Glyceraldehyde3-phosphate + Sedoheptulose7-phosphate  (cytosol)
   Genes: bhe:BH15090

8. Transaldolase, EC 2.2.1.2
   Glyceraldehyde3-phosphate + Sedoheptulose7-phosphate ⇌ D-fructose-6-phosphate + D-Erythrose4-phosphate  (cytosol)
   Genes: bhe:BH15370

9. D-Fructose 6-phosphate:D-glyceraldehyde-3-phosphate glycolaldehyde transferase, EC 2.2.1.1
   D-Xylulose5-phosphate + D-Erythrose4-phosphate ⇌ Glyceraldehyde3-phosphate + 6-O-phosphonato-beta-D-fructofuranose  (cytosol)
   Genes: bhe:BH15090

10. 2-Dehydro-3-Deoxy-D-Gluconate-6-Phosphate D-Glyceraldehyde-3-Phosphate-Lyase, EC 4.1.2.-, 4.1.2.14
   2-Keto-3-deoxy-6-phosphogluconate ⇌ Pyruvate + Glyceraldehyde3-phosphate  (cytosol)
   Genes: bhe:BH12770

11. 2-Deoxy-D-Ribose-5-Phosphate Acetaldehyde-Lyase (D-Glyceraldehyde-3-Phosphate-Forming), EC 4.1.2.4
   deoxyribose-5-phosphate ⇌ Acetaldehyde + Glyceraldehyde3-phosphate  (cytosol)
   Genes: tid:Thein_0176

12. 5-phosphoribose isomerase, EC 5.3.1.6
   ribose-5-phosphate ⇌ D-Ribulose5-phosphate  (cytosol)
   Genes: bhn:PRJBM_00654 or pcay:FRD00_24375

13. Phosphoglucomutase, EC 5.4.2.2, 5.4.2.7
   Ribose 1-phosphate ⇌ alpha-D-Ribose 5-phosphate  (cytosol)
   Genes: salx:SALLE_v1c03860 or bhn:PRJBM_01340

Genes: bhe:BH11830, bhe:BH15370, bhe:BH03920, bhe:BH03930, bhe:BH09680, bhe:BH03910, bhn:PRJBM_00654, pcay:FRD00_24375, bhe:BH12770, salx:SALLE_v1c03860, bhn:PRJBM_01340, tid:Thein_0176, bhe:BH15090, snu:SPNA45_01674